One subsystem of 1496.2126.PATRIC.KEGGprot.bhi (csbl/cdifficile_diet_interactions), a genome-scale metabolic model of an organism or community that the file does not name: 15 reactions and 16 genes.
The model file names no subsystems; reactions are grouped by the subsystem or pathway that their identifiers have in BiGG, VMH, KEGG or MetaCyc, so a group may be only a fragment of its pathway.
Identifiers like cdf:CD630_07940 are KEGG genes, often of other species, which seem to stand in for this genome's matching genes.

1. Nad(+) Synthetase, EC 6.3.1.5, 6.3.5.1
   Deamido-NAD + ATP + NH3 → NAD + PPi + AMP + 2 H+  (cytosol)
   Genes: cdf:CD630_07940

2. Rxnbwi-19.X, EC 2.7.1.23
   ATP + NAD ⇌ NADP + ADP + H+  (cytosol)
   Genes: cdf:CD630_10490

3. L-Aspartate Oxidase, EC 1.4.3.16
   O2 + L-Aspartate → H2O2 + Iminoaspartate  (cytosol)
   Genes: cdf:CD630_23710

4. Quinolinate Synthase, EC 2.5.1.72
   Iminoaspartate + Glycerone-phosphate → Quinolinate + 2 H2O + Phosphate + H+  (cytosol)
   Genes: cdf:CD630_23720

5. Nicotinamidase, EC 3.5.1.19, 3.5.1.4
   Nicotinamide + H2O ⇌ Niacin + NH3  (cytosol)
   Genes: fia:NA23_04480

6. Nicotinate Phosphoribosyltransferase, EC 2.4.2.11
   Nicotinate ribonucleotide + PPi ⇌ PRPP + Niacin  (cytosol)
   Genes: aaxa:NCTC10138_01451 or cdf:CD630_35430

7. nicotinate:NADP+ 6-oxidoreductase (hydroxylating), EC 1.17.1.5
   H2O + NADP + Niacin ⇌ 6-Hydroxynicotinate + NADPH + H+  (cytosol)
   Genes: dor:Desor_1381

8. Nicotinate D-ribonucleoside:orthophosphate ribosyltransferase, EC 2.4.2.1
   Nicotinate D-ribonucleoside + Phosphate ⇌ H+ + Niacin + Ribose 1-phosphate  (cytosol)
   Genes: cdc:CD196_1084 or ols:Olsu_1422

9. N-Ribosylnicotinamide:orthophosphate ribosyltransferase, EC 2.4.2.1
   N-Ribosylnicotinamide + Phosphate ⇌ H+ + Nicotinamide + Ribose 1-phosphate  (cytosol)
   Genes: cdc:CD196_1084 or ols:Olsu_1422

10. Nicotinamide ribonucleotide phosphohydrolase, EC 3.1.3.5
   Nicotinamide ribonucleotide + H2O ⇌ Phosphate + N-Ribosylnicotinamide  (cytosol)
   Genes: tco:Theco_1499 or caqu:CAQU_08040 or cdf:CD630_25370

11. ATP:N-ribosylnicotinamide 5'-phosphotransferase, EC 2.7.1.22
   ATP + N-Ribosylnicotinamide ⇌ ADP + H+ + Nicotinamide ribonucleotide  (cytosol)
   Genes: smf:Smon_0517

12. Nicotinamide-D-ribonucleotide amidohydrolase, EC 3.5.1.42
   H2O + Nicotinamide ribonucleotide ⇌ NH3 + Nicotinate ribonucleotide  (cytosol)
   Genes: cdf:CD630_14090

13. Nicotinate D-ribonucleotide phosphohydrolase, EC 3.1.3.5
   H2O + Nicotinate ribonucleotide → Phosphate + Nicotinate D-ribonucleoside  (cytosol)
   Genes: tco:Theco_1499 or caqu:CAQU_08040 or cdf:CD630_25370

14. ATP:nicotinamide-nucleotide adenylyltransferase, EC 2.7.7.1, 2.7.7.18
   ATP + Nicotinamide ribonucleotide ⇌ NAD + PPi  (cytosol)

15. N-ribosylnicotinamide ribohydrolase, EC 3.2.2.-, 3.2.2.1
   H2O + N-Ribosylnicotinamide → beta-D-Ribofuranose + H+ + Nicotinamide  (cytosol)
   Genes: cdf:CD630_16820

Genes: fia:NA23_04480, aaxa:NCTC10138_01451, cdf:CD630_35430, dor:Desor_1381, cdc:CD196_1084, ols:Olsu_1422, cdf:CD630_23720, tco:Theco_1499, caqu:CAQU_08040, cdf:CD630_25370, cdf:CD630_07940, cdf:CD630_14090, cdf:CD630_10490, cdf:CD630_23710, smf:Smon_0517, cdf:CD630_16820

Subsystem: Nicotinate and nicotinamide metabolism